One subsystem of KBase model GCF_000723425.2, a genome-scale metabolic model of Mycobacterium marinum E11: 36 reactions and 86 genes.
The model file names no subsystems; reactions are grouped by the subsystem or pathway that their identifiers have in BiGG, VMH, KEGG or MetaCyc, so a group may be only a fragment of its pathway.

1. Butyryl-[acyl-carrier protein]:malonyl-CoA C-acyltransferase(decarboxylating, oxoacyl- and enoyl-reducing and thioester-hydrolysing), EC 1.3.1.10
   NADPH + 2 H+ + But-2-enoyl-[acyl-carrier protein] → NADP + Butyryl-ACP  (cytosol)
   Genes: MMARE11_RS01340

2. butyryl-[acyl-carrier protein]:malonyl-[acyl-carrier-protein] C-acyltransferase (decarboxylating), EC 2.3.1.179, 2.3.1.180, 2.3.1.41
   Butyryl-ACP + Malonyl-acyl-carrierprotein- → CO2 + 3-Oxohexanoyl-[acp] + ACP  (cytosol)
   Genes: kasA and MMARE11_RS15380 and MMARE11_RS04110 and kasB and MMARE11_RS16735

3. (3R)-3-Hydroxyhexanoyl-[acyl-carrier-protein]:NADP+ oxidoreductase, EC 1.1.1.100, 2.3.1.85, 2.3.1.86
   NADP + D-3-Hydroxyhexanoyl-[acp] ⇌ NADPH + 3-Oxohexanoyl-[acp]  (cytosol)
   Genes: MMARE11_RS23485 and MMARE11_RS11120 and MMARE11_RS01840 and MMARE11_RS16950 and fabG1 and MMARE11_RS00165 and MMARE11_RS16260 and MMARE11_RS04810 and MMARE11_RS22715 and MMARE11_RS02720 and MMARE11_RS02310 and MMARE11_RS04340 and MMARE11_RS09205 and fabG and MMARE11_RS06715 and MMARE11_RS22505 and MMARE11_RS01395

4. [Acyl-carrier-protein] acetyltransferase
   CoA + H+ + hexadecanoyl-acp ⇌ Palmitoyl-CoA + ACP  (cytosol)
   Genes: MMARE11_RS11835 and MMARE11_RS00465 and MMARE11_RS17795 and MMARE11_RS00450 and MMARE11_RS14890 and MMARE11_RS11830 and MMARE11_RS16025

5. Malonyl-CoA:[acyl-carrier-protein] S-malonyltransferase, EC 2.3.1.39, 2.3.1.85, 2.3.1.86
   H+ + Malonyl-CoA + ACP ⇌ CoA + Malonyl-acyl-carrierprotein-  (cytosol)
   Genes: MMARE11_RS11835 and MMARE11_RS00465 and MMARE11_RS17795 and MMARE11_RS00450 and MMARE11_RS14890 and MMARE11_RS11830 and MMARE11_RS16025

6. hexanoyl-[acyl-carrier protein]:malonyl-[acyl-carrier-protein] C-acyltransferase (decarboxylating), EC 2.3.1.179, 2.3.1.180, 2.3.1.41
   H+ + Hexanoyl-ACP + Malonyl-acyl-carrierprotein- → CO2 + 3-oxooctanoyl-acp + ACP  (cytosol)
   Genes: kasA and MMARE11_RS15380 and MMARE11_RS04110 and kasB and MMARE11_RS16735

7. (3R)-3-Hydroxyoctanoyl-[acyl-carrier-protein]:NADP+ oxidoreductase, EC 1.1.1.100, 2.3.1.85, 2.3.1.86
   NADP + (R)-3-Hydroxyoctanoyl-[acyl-carrier protein] ⇌ NADPH + H+ + 3-oxooctanoyl-acp  (cytosol)
   Genes: MMARE11_RS23485 and MMARE11_RS01840 and fabG1 and MMARE11_RS11120 and MMARE11_RS16950 and MMARE11_RS16260 and MMARE11_RS04810 and MMARE11_RS00165 and MMARE11_RS22715 and MMARE11_RS02720 and MMARE11_RS02310 and MMARE11_RS04340 and fabG and MMARE11_RS06715 and MMARE11_RS22505 and MMARE11_RS01395 and MMARE11_RS09205

8. acetyl-CoA:[acyl-carrier-protein] S-acetyltransferase, EC 2.3.1.179, 2.3.1.180, 2.3.1.38
   Acetyl-CoA + ACP ⇌ CoA + Acetyl-ACP  (cytosol)
   Genes: kasA and MMARE11_RS15380 and MMARE11_RS04110 and kasB and MMARE11_RS16735

9. Acyl-[acyl-carrier-protein]:malonyl-[acyl-carrier-protein] C-acyltransferase (decarboxylating), EC 2.3.1.179, 2.3.1.180, 2.3.1.41
   Malonyl-acyl-carrierprotein- + Acetyl-ACP → CO2 + Acetoacetyl-ACP + ACP  (cytosol)
   Genes: kasA and MMARE11_RS15380 and MMARE11_RS04110 and kasB and MMARE11_RS16735

10. (3R)-3-Hydroxybutanoyl-[acyl-carrier protein]:NADP+ oxidoreductase, EC 1.1.1.100, 2.3.1.85, 2.3.1.86
   NADP + (R)-3-Hydroxybutanoyl-[acyl-carrier protein] ⇌ NADPH + Acetoacetyl-ACP  (cytosol)
   Genes: MMARE11_RS23485 and MMARE11_RS01840 and fabG1 and MMARE11_RS16950 and MMARE11_RS16260 and MMARE11_RS00165 and MMARE11_RS04810 and MMARE11_RS22715 and MMARE11_RS02720 and MMARE11_RS02310 and MMARE11_RS04340 and MMARE11_RS09205 and fabG and MMARE11_RS06715 and MMARE11_RS22505 and MMARE11_RS01395 and MMARE11_RS11120

11. Decanoyl-[acyl-carrier protein]:malonyl-[acyl-carrier-protein] C-acyltransferase (decarboxylating), EC 2.3.1.179, 2.3.1.180, 2.3.1.41
   Decanoyl-ACP + Malonyl-acyl-carrierprotein- → CO2 + 3-oxododecanoyl-acp + ACP  (cytosol)
   Genes: kasA and MMARE11_RS15380 and MMARE11_RS04110 and kasB and MMARE11_RS16735

12. (3R)-3-Hydroxydodecanoyl-[acyl-carrier-protein]:NADP+ oxidoreductase, EC 1.1.1.100, 2.3.1.85, 2.3.1.86
   NADP + D-3-Hydroxydodecanoyl-[acp] ⇌ NADPH + 3-oxododecanoyl-acp  (cytosol)
   Genes: MMARE11_RS23485 and MMARE11_RS11120 and MMARE11_RS01840 and MMARE11_RS16950 and fabG1 and MMARE11_RS00165 and MMARE11_RS16260 and MMARE11_RS04810 and MMARE11_RS22715 and MMARE11_RS02720 and MMARE11_RS02310 and MMARE11_RS04340 and fabG and MMARE11_RS09205 and MMARE11_RS06715 and MMARE11_RS22505 and MMARE11_RS01395

13. dodecanoyl-[acyl-carrier-protein]:malonyl-[acyl-carrier-protein] C-acyltransferase (decarboxylating), EC 2.3.1.179, 2.3.1.180, 2.3.1.41
   Dodecanoyl-ACP + Malonyl-acyl-carrierprotein- → CO2 + 3-oxotetradecanoyl-acp + ACP  (cytosol)
   Genes: kasA and MMARE11_RS15380 and MMARE11_RS04110 and kasB and MMARE11_RS16735

14. (3R)-3-Hydroxytetradecanoyl-[acyl-carrier-protein]:NADP+ oxidoreductase, EC 1.1.1.100, 2.3.1.85, 2.3.1.86
   NADP + HMA ⇌ NADPH + 3-oxotetradecanoyl-acp  (cytosol)
   Genes: MMARE11_RS23485 and MMARE11_RS11120 and MMARE11_RS01840 and MMARE11_RS16950 and fabG1 and MMARE11_RS00165 and MMARE11_RS16260 and MMARE11_RS04810 and MMARE11_RS22715 and MMARE11_RS02720 and MMARE11_RS02310 and MMARE11_RS04340 and MMARE11_RS09205 and fabG and MMARE11_RS06715 and MMARE11_RS22505 and MMARE11_RS01395

15. Tetradecanoyl-[acyl-carrier protein]:malonyl-[acyl-carrier-protein] C-acyltransferase (decarboxylating), EC 2.3.1.179, 2.3.1.180, 2.3.1.41
   Myristoyl-ACP + Malonyl-acyl-carrierprotein- → CO2 + 3-oxohexadecanoyl-acp + ACP  (cytosol)
   Genes: kasA and MMARE11_RS15380 and MMARE11_RS04110 and kasB and MMARE11_RS16735

16. (3R)-3-Hydroxypalmitoyl-[acyl-carrier-protein]:NADP+ oxidoreductase, EC 1.1.1.100, 2.3.1.85, 2.3.1.86
   NADP + R-3-hydroxypalmitoyl-acyl-carrierprotein- ⇌ NADPH + 3-oxohexadecanoyl-acp  (cytosol)
   Genes: MMARE11_RS23485 and MMARE11_RS01840 and fabG1 and MMARE11_RS16950 and MMARE11_RS11120 and MMARE11_RS16260 and MMARE11_RS04810 and MMARE11_RS00165 and MMARE11_RS22715 and MMARE11_RS02720 and MMARE11_RS02310 and MMARE11_RS04340 and fabG and MMARE11_RS06715 and MMARE11_RS22505 and MMARE11_RS01395 and MMARE11_RS09205

17. Octanoyl-[acyl-carrier protein]:malonyl-[acyl-carrier-protein] C-acyltransferase (decarboxylating), EC 2.3.1.179, 2.3.1.180, 2.3.1.41
   Octanoyl-ACP + Malonyl-acyl-carrierprotein- → CO2 + 3-oxodecanoyl-acp + ACP  (cytosol)
   Genes: kasA and MMARE11_RS15380 and MMARE11_RS04110 and kasB and MMARE11_RS16735

18. (3R)-3-Hydroxydecanoyl-[acyl-carrier-protein]:NADP+ oxidoreductase, EC 1.1.1.100, 2.3.1.85, 2.3.1.86
   NADP + (R)-3-Hydroxydecanoyl-[acyl-carrier protein] ⇌ NADPH + H+ + 3-oxodecanoyl-acp  (cytosol)
   Genes: MMARE11_RS23485 and MMARE11_RS01840 and fabG1 and MMARE11_RS16950 and MMARE11_RS11120 and MMARE11_RS00165 and MMARE11_RS04810 and MMARE11_RS16260 and MMARE11_RS22715 and MMARE11_RS02720 and MMARE11_RS02310 and MMARE11_RS04340 and fabG and MMARE11_RS06715 and MMARE11_RS22505 and MMARE11_RS01395 and MMARE11_RS09205

19. biotin-carboxyl-carrier-protein:carbon-dioxide ligase (ADP-forming), EC 6.3.4.14
   ATP + H2CO3 + Holo-[carboxylase] ⇌ ADP + Phosphate + H+ + Carboxybiotin-carboxyl-carrier protein  (cytosol)
   Genes: MMARE11_RS06010 and MMARE11_RS18475

20. Dodecanoyl-[acyl-carrier protein]:malonyl-CoA C-acyltransferase(decarboxylating, oxoacyl- and enoyl-reducing), EC 1.3.1.9, 2.3.1.86
   NADH + 2 H+ + (2E)-Dodecenoyl-[acp] → NAD + Dodecanoyl-ACP  (cytosol)
   Genes: inhA

21. Tetradecanoyl-[acyl-carrier protein]:malonyl-CoA C-acyltransferase(decarboxylating, oxoacyl- and enoyl-reducing and thioester-hydrolysing), EC 1.3.1.10, 2.3.1.85
   NADPH + 2 H+ + (2E)-Tetradecenoyl-[acp] → NADP + Myristoyl-ACP  (cytosol)
   Genes: MMARE11_RS01340

22. Decanoyl-[acyl-carrier protein]:malonyl-CoA C-acyltransferase(decarboxylating, oxoacyl- and enoyl-reducing), EC 1.3.1.9, 2.3.1.86
   NADH + 2 H+ + (2E)-Decenoyl-[acp] → NAD + Decanoyl-ACP  (cytosol)
   Genes: inhA

23. Decanoyl-[acyl-carrier protein]:malonyl-CoA C-acyltransferase(decarboxylating, oxoacyl- and enoyl-reducing and thioester-hydrolysing), EC 1.3.1.10, 2.3.1.85
   NADPH + 2 H+ + (2E)-Decenoyl-[acp] → NADP + Decanoyl-ACP  (cytosol)
   Genes: MMARE11_RS01340

24. Butyryl-[acyl-carrier protein]:malonyl-CoA C-acyltransferase(decarboxylating, oxoacyl- and enoyl-reducing), EC 1.3.1.9, 2.3.1.86
   NADH + 2 H+ + But-2-enoyl-[acyl-carrier protein] → NAD + Butyryl-ACP  (cytosol)
   Genes: inhA

25. rxn07579, EC 1.3.1.-, 1.3.1.9
   NADH + H+ + (2E)-Octadecenoyl-[acp] ⇌ NAD + Stearoyl-[acyl-carrier protein]  (cytosol)
   Genes: inhA

26. fatty-acid--CoA ligase (hexadecenoate), peroxisomal
   ATP + CoA + hexadecenoate → PPi + AMP + Hexadecenoyl-CoA  (cytosol)
   Genes: MMARE11_RS13590 and fadD2 and MMARE11_RS22370 and MMARE11_RS02170 and car and fadD11 and fadD3 and fadD17 and MMARE11_RS08850 and MMARE11_RS23700 and fadD4 and fadD12 and MMARE11_RS16295 and MMARE11_RS15640 and MMARE11_RS20120 and MMARE11_RS09895 and MMARE11_RS02160 and MMARE11_RS15700 and MMARE11_RS17480 and MMARE11_RS11175 and MMARE11_RS12085 and car and MMARE11_RS12415 and fadD26 and MMARE11_RS25255 and MMARE11_RS09180 and fadD1 and MMARE11_RS03275 and fadD10 and MMARE11_RS00815 and MMARE11_RS05655 and MMARE11_RS01380 and MMARE11_RS18495 and MMARE11_RS12245 and MMARE11_RS15675 and fadD28 and fadD8 and MMARE11_RS14885 and MMARE11_RS05600 and MMARE11_RS01345 and MMARE11_RS08245 and MMARE11_RS18985 and MMARE11_RS21255 and MMARE11_RS07475 and MMARE11_RS18770 and MMARE11_RS09930 and fadD5 and MMARE11_RS18895 and MMARE11_RS12510 and MMARE11_RS15430 and MMARE11_RS23865 and MMARE11_RS15660

27. Hexanoyl-[acyl-carrier protein]:oxoacyl- and enoyl-reducing and thioester-hydrolysing), EC 1.3.1.10, 1.3.1.39, 2.3.1.85
   NADPH + H+ + (2E)-Hexenoyl-[acp] → NADP + Hexanoyl-ACP  (cytosol)
   Genes: MMARE11_RS01340

28. Octanoyl-[acyl-carrier protein]:malonyl-CoA C-acyltransferase(decarboxylating, oxoacyl- and enoyl-reducing), EC 1.3.1.9, 2.3.1.86
   NADH + H+ + (2E)-Octenoyl-[acp] → NAD + Octanoyl-ACP  (cytosol)
   Genes: inhA

29. Palmitate:CoA ligase (AMP-forming), EC 6.2.1.3
   ATP + CoA + Palmitate → PPi + AMP + H+ + Palmitoyl-CoA  (cytosol)
   Genes: MMARE11_RS13590 and fadD2 and MMARE11_RS22370 and MMARE11_RS02170 and car and fadD11 and fadD3 and fadD17 and MMARE11_RS08850 and MMARE11_RS23700 and fadD12 and fadD4 and MMARE11_RS16295 and MMARE11_RS15640 and MMARE11_RS20120 and MMARE11_RS09895 and MMARE11_RS02160 and MMARE11_RS15700 and MMARE11_RS17480 and MMARE11_RS11175 and MMARE11_RS12085 and car and MMARE11_RS12415 and fadD26 and MMARE11_RS25255 and MMARE11_RS09180 and fadD1 and fadD10 and MMARE11_RS03275 and MMARE11_RS00815 and MMARE11_RS05655 and MMARE11_RS01380 and MMARE11_RS18495 and MMARE11_RS12245 and MMARE11_RS15675 and fadD28 and fadD8 and MMARE11_RS14885 and MMARE11_RS05600 and MMARE11_RS01345 and MMARE11_RS08245 and MMARE11_RS21255 and MMARE11_RS18985 and MMARE11_RS07475 and MMARE11_RS09930 and MMARE11_RS18770 and fadD5 and MMARE11_RS18895 and MMARE11_RS12510 and MMARE11_RS15430 and MMARE11_RS23865 and MMARE11_RS15660

30. Hexadecanoyl-[acyl-carrier protein:malonyl-CoA C-acyltransferase(decarboxylating, oxoacyl- and enoyl-reducing and thioester-hydrolysing), EC 1.3.1.10, 2.3.1.85
   NADPH + H+ + (2E)-Hexadecenoyl-[acp] → NADP + hexadecanoyl-acp  (cytosol)
   Genes: MMARE11_RS01340

31. Acetyl-CoA:carbon-dioxide ligase (ADP-forming), EC 6.4.1.2
   ATP + Acetyl-CoA + H2CO3 ⇌ ADP + Phosphate + H+ + Malonyl-CoA  (cytosol)
   Genes: MMARE11_RS08230 and MMARE11_RS06425

32. Dodecanoyl-[acyl-carrier protein]: malonyl-CoA C-acyltransferase(decarboxylating, oxoacyl- and enoyl-reducing and thioester-hydrolysing), EC 1.3.1.10, 1.3.1.39, 2.3.1.85
   NADPH + 2 H+ + (2E)-Dodecenoyl-[acp] → NADP + Dodecanoyl-ACP  (cytosol)
   Genes: MMARE11_RS01340

33. Hexadecanoyl-[acyl-carrier protein]:malonyl-CoA C-acyltransferase(decarboxylating, oxoacyl- and enoyl-reducing), EC 1.3.1.9, 2.3.1.86
   NADH + H+ + (2E)-Hexadecenoyl-[acp] → NAD + hexadecanoyl-acp  (cytosol)
   Genes: inhA

34. Tetradecanoyl-[acyl-carrier protein]:malonyl-CoA C-acyltransferase(decarboxylating, oxoacyl- and enoyl-reducing), EC 1.3.1.9, 2.3.1.86
   NADH + 2 H+ + (2E)-Tetradecenoyl-[acp] → NAD + Myristoyl-ACP  (cytosol)
   Genes: inhA

35. Octanoyl-[acyl-carrier protein]:malonyl-CoA C-acyltransferase(decarboxylating, oxoacyl- and enoyl-reducing and thioester-hydrolysing), EC 1.3.1.10, 1.3.1.39, 2.3.1.85
   NADPH + H+ + (2E)-Octenoyl-[acp] → NADP + Octanoyl-ACP  (cytosol)
   Genes: MMARE11_RS01340

36. Hexanoyl-[acyl-carrier protein]:malonyl-CoA C-acyltransferase(decarboxylating, oxoacyl- and enoyl-reducing), EC 1.3.1.9, 2.3.1.86
   NADH + H+ + (2E)-Hexenoyl-[acp] → NAD + Hexanoyl-ACP  (cytosol)
   Genes: inhA

Subsystem: Fatty acid biosynthesis